One subsystem of SvH1_transposed_filled_constrained (YahyaFarooqi/AntiGEM), a genome-scale metabolic model of Bacillus subtilis subsp. subtilis str. 168: 5 reactions and 9 genes.
The model file names no subsystems; reactions are grouped by the subsystem or pathway that their identifiers have in BiGG, VMH, KEGG or MetaCyc, so a group may be only a fragment of its pathway.

1. Acyl-CoA dehydrogenase (hexanoyl-CoA), EC 1.3.1.44
   H+ + Trans-Hex-2-enoyl-CoA + NADH → Hexanoyl-CoA (n-C6:0CoA) + NAD+  (cytosol)
   Genes: acdA [BSU37170] or mmgC [BSU24150]

2. Acyl-CoA dehydrogenase (butanoyl-CoA), EC 1.3.1.44, 1.3.99.2, 1.3.1.9
   Crotonoyl-CoA + H+ + NADH → Butanoyl-CoA + NAD+  (cytosol)
   Genes: fadE [BSU32820] or mmgC [BSU24150] or acdA [BSU37170] or ldeJ [BSU18260] or ydbM [BSU04520]

3. Acyl-CoA dehydrogenase (octanoyl-CoA), EC 1.3.99.3
   H+ + NADH + Trans-Oct-2-enoyl-CoA → NAD+ + Octanoyl-CoA (n-C8:0CoA)  (cytosol)
   Genes: mmgC [BSU24150] or acdA [BSU37170]

4. Acyl-CoA dehydrogenase (tetradecanoyl-CoA), EC 1.3.99.3
   H+ + NADH + Trans-Tetradec-2-enoyl-CoA → NAD+ + Tetradecanoyl-CoA (n-C14:0CoA)  (cytosol)
   Genes: acdA [BSU37170] or mmgC [BSU24150]

5. Fatty acid  CoA ligase  octadecanoate, EC 6.2.1.3
   ATP + CoA + Octadecanoate (n-C18:0) → AMP + Diphosphate + Stearyl CoA n C180CoA  (cytosol)
   Genes: lcfB [BSU10270] or yhfT [BSU10360] or ldeI [BSU18250] or lcfA [BSU28560]

Subsystem: Fatty Acid Degradation